# Ether lipid metabolism - Corallococcus macrosporus DSM 14697
KEGG pathway mmas00565
Organism: Corallococcus macrosporus DSM 14697 (Prokaryotes > Bacteria > Myxococcota > Corallococcus)
The steps and any description are KEGG's general ones. This genome's genes are matched to them by orthology.
Class: Metabolism > Lipid metabolism

[Reactions]
- O-1-Alk-1-enyl-2-acyl-sn-glycero-3-phosphoethanolamine => 2-Acyl-1-(1-alkenyl)-sn-glycero-3-phosphate. O-1-Alk-1-enyl-2-acyl-sn-glycero-3-phosphoethanolamine + H2O <=> 2-Acyl-1-(1-alkenyl)-sn-glycero-3-phosphate + Ethanolamine (R07385, EC 3.1.4.4). Catalysed by phospholipase D1/2: MYMAC_006444.
- Acylglycerone phosphate => O-Alkylglycerone phosphate. Acylglycerone phosphate + Long-chain alcohol <=> O-Alkylglycerone phosphate + Long-chain acid anion (R04311, EC 2.5.1.26). Catalysed by alkyldihydroxyacetonephosphate synthase: MYMAC_001803.
